Chitobiose Degradation (SMP0471849)

Organism: Yersinia kristensenii ATCC 33638
Category: Metabolite Pathway / Metabolic
Propagated by homology from SMP0002056

Description:
Diacetylchitobiose (also known as N,N'-diacetylchitobiose and chitobiose) is a sole source of carbon for E.coli. PTS system mannitol-specific EIICBA component facilitates the imports of diacetylchitobiose as well as the phosphorylation to diacetylchitobiose 6'-phosphate. Later on, diacetylchitobiose 6'-phosphate is hydrolyzed to N-monoacetylchitobiose 6'-phosphate, which also produce acetic acid. N-monoacetylchitobiose 6'-phosphate undergoes further hydrolyzation to form N-Acetyl-D-Glucosamine 6-Phosphate and glucosamine by monoacetylchitobiose-6-phosphate hydrolase.